2-Oxocarboxylic acid metabolism - Desertifilum tharense
KEGG pathway dtb01210
Organism: Desertifilum tharense (Prokaryotes > Bacteria > Cyanobacteriota > Desertifilum)
Projected from a reference pathway through KEGG orthologs, so not all of it need apply to this organism.
Only part of this genome's gene assignments is listed here.
Class: Pathway map

Citrate cycle, first carbon oxidation, oxaloacetate => 2-oxoglutarate (module M00010, complete in this genome):
1. Oxaloacetate + Acetyl-CoA => Citrate. Reaction R00351.
2. Citrate => Isocitrate. Citrate <=> cis-Aconitate + H2O (R01325, EC 4.2.1.3). Catalysed by aconitate hydratase 2 / 2-methylisocitrate dehydratase: acnB (BH720_021700). Then: Isocitrate <=> cis-Aconitate + H2O (R01900, EC 4.2.1.3). Catalysed by aconitate hydratase 2 / 2-methylisocitrate dehydratase: acnB. Alternatively: Citrate <=> Isocitrate (R01324, EC 4.2.1.3). Catalysed by aconitate hydratase 2 / 2-methylisocitrate dehydratase: acnB.
3. Isocitrate => 2-Oxoglutarate. Reaction R01899 then R00268 or R00267 or R00709.

Further reactions:
* Pyruvate => (S)-2-Acetolactate. (S)-2-Acetolactate + CO2 <=> 2 Pyruvate (R00226, EC 2.2.1.6). Catalysed by acetolactate synthase I/III small subunit: ilvN (BH720_023205).
* 2-Oxobutanoate => (S)-2-Aceto-2-hydroxybutanoate. Pyruvate + 2-Oxobutanoate <=> (S)-2-Aceto-2-hydroxybutanoate + CO2 (R08648, EC 2.2.1.6). Catalysed by acetolactate synthase I/III small subunit: ilvN.
* N-Acetyl-L-glutamate => N-Acetyl-L-glutamate 5-phosphate. ATP + N-Acetyl-L-glutamate <=> ADP + N-Acetyl-L-glutamate 5-phosphate (R02649, EC 2.7.2.8). Catalysed by acetylglutamate kinase: argB (BH720_005295).
* N-Acetyl-L-glutamate 5-phosphate => N-Acetyl-L-glutamate 5-semialdehyde. N-Acetyl-L-glutamate 5-semialdehyde + Orthophosphate + NADP+ <=> N-Acetyl-L-glutamate 5-phosphate + NADPH + H+ (R03443, EC 1.2.1.38). Catalysed by N-acetyl-gamma-glutamyl-phosphate reductase: argC (BH720_016945).
* D-erythro-3-Methylmalate => 2-Oxobutanoate. 2-Oxobutanoate + CO2 + NADH + H+ <=> D-erythro-3-Methylmalate + NAD+ (R00994, EC 1.1.1.85). Catalysed by 3-isopropylmalate dehydrogenase: leuB (BH720_022215).
* (2R,3S)-3-Isopropylmalate => (2S)-2-Isopropyl-3-oxosuccinate. (2R,3S)-3-Isopropylmalate + NAD+ <=> (2S)-2-Isopropyl-3-oxosuccinate + NADH + H+ (R04426, EC 1.1.1.85). Catalysed by 3-isopropylmalate dehydrogenase: leuB.
* Pyruvate => Acetyl-CoA. Pyruvate + CoA + NAD+ <=> Acetyl-CoA + CO2 + NADH + H+ (R00209, EC 1.2.1.104). Catalysed by pyruvate dehydrogenase E1 component subunit beta: BH720_018700.
* (2R,3S)-3-Isopropylmalate => 4-Methyl-2-oxopentanoate. (2R,3S)-3-Isopropylmalate + NAD+ <=> 4-Methyl-2-oxopentanoate + CO2 + NADH + H+ (R10052, EC 1.1.1.85). Catalysed by 3-isopropylmalate dehydrogenase: leuB.

Modules complete in this genome:
* Citrate cycle, first carbon oxidation, oxaloacetate => 2-oxoglutarate (M00010)
